One subsystem of Gut microbiome atlas model msp_1355, a genome-scale metabolic model of Ruminococcaceae bacterium UBA6353 (metagenomic species pangenome msp_1355): 15 reactions.
The model file names no subsystems; reactions are grouped by the subsystem or pathway that their identifiers have in BiGG, VMH, KEGG or MetaCyc, so a group may be only a fragment of its pathway.

- UTP + Glucose-1-phosphate <=> PPi + UDP-glucose in the cytosol. UTP:alpha-D-glucose-1-phosphate uridylyltransferase (EC 2.7.7.9), no gene assigned.
- NAD + Xylose <=> NADH + H+ + D-Xylonolactone in the cytosol. D-xylose:NAD+ 1-oxidoreductase (EC 1.1.1.175, 1.1.1.121), no gene assigned.
- NADP + Xylose <=> NADPH + H+ + D-Xylonolactone in the cytosol. D-xylose:NADP+ 1-oxidoreductase (EC 1.1.1.179), no gene assigned.
- NADH + H+ + 2,5-Diketo-3-deoxy-D-gluconate => NAD + 2-keto-3-deoxygluconate in the cytosol. 2-Dehydro-3-deoxy-D-gluconate:NAD+ 5-oxidoreductase (EC 1.1.1.125, 1.1.1.127), no gene assigned.
- ATP + D-Lyxulose => ADP + D-Xylulose5-phosphate in the cytosol. ATP:D-xylulose 5-phosphotransferase (EC 2.7.1.17), no gene assigned.
- L-ribulose-5-phosphate <=> D-Xylulose5-phosphate in the cytosol. L-ribulose-5-phosphate 4-epimerase (EC 5.1.3.4), no gene assigned.
- L-Arabinose <=> L-Ribulose in the cytosol. L-Arabinose ketol-isomerase (EC 5.3.1.4), no gene assigned.
- ATP + L-Lyxulose <=> ADP + L-Xylulose 1-phosphate in the cytosol. ATP:L-rhamnulose 1-phosphotransferase (EC 2.7.1.5), no gene assigned.
- L-Xylulose 1-phosphate => Glycerone-phosphate + Glycolaldehyde in the cytosol. L-Xylulose 1-phosphate lactaldehyde-lyase (EC 4.1.2.19), no gene assigned.
- D-Xylonate => H2O + 2-Dehydro-3-deoxy-D-xylonate in the cytosol. D-Xylonate hydro-lyase (EC 4.2.1.82), no gene assigned.
- D-Mannonate => H2O + 2-keto-3-deoxygluconate in the cytosol. D-mannonate hydro-lyase (EC 4.2.1.8), no gene assigned.
- H2O + Digalacturonate => 2 D-Galacturonate in the cytosol. rxn05122 (EC 3.2.1.67), no gene assigned.
- D-Galacturonate <=> D-Tagaturonate in the cytosol. D-Galacturonate ketol-isomerase (EC 5.3.1.12), no gene assigned.
- H2O + Glucuronide => Alcohol + Glucuronate in the cytosol. beta-D-Glucuronoside glucuronosohydrolase (EC 3.2.1.31), no gene assigned.
- Glucuronate <=> D-Fructuronate in the cytosol. D-Glucuronate ketol-isomerase (EC 5.3.1.12), no gene assigned.

Subsystem: Pentose and glucuronate interconversions